Lysine metabolism in an organism or community that the file does not name
Subsystem of SRR9220463.asm1 (Gibbons-Lab/2021_microbiome_course_data), a genome-scale metabolic model of an organism or community that the file does not name. It holds 11 reactions and 11 genes.
The model file names no subsystems; reactions are grouped by the subsystem or pathway that their identifiers have in BiGG, VMH, KEGG or MetaCyc, so a group may be only a fragment of its pathway.

1. 5-aminopentanoate:2-oxoglutarate aminotransferase, EC 2.6.1.48
   5-Aminopentanoate + 2-Oxoglutarate <=> L-Glutamate + 5-Oxopentanoate  (cytosol)
   Genes: k141_254_337

2. Glutarate-semialdehyde:NAD+ oxidoreductase, EC 1.2.1.20
   H2O + NAD+ + 5-Oxopentanoate <=> Glutarate + 2 H+ + NADH  (cytosol)
   Genes: k141_177_22 or k141_254_338

3. Glutaryl-CoA synthetase, EC 6.2.1.6
   ATP + CoA + Glutarate => ADP + Glutaryl-CoA mitochondria + Phosphate  (cytosol)
   Genes: k141_211_24

4. Glutaryl CoAdihydrolipoamide S succinyltransferase, EC 2.3.1.61
   S-Glutaryldihydrolipoamide + CoA <=> Dihydrolipoamide + Glutaryl-CoA mitochondria  (cytosol)
   Genes: k141_211_26 or k141_211_27

5. Glutaryl-CoA dehydrogenase (citosol), EC 1.3.8.6, 1.3.99.7
   FAD + Glutaryl-CoA mitochondria + H+ => Crotonoyl-CoA + CO2 + FADH2  (cytosol)
   Genes: k141_116_131

6. Glutarate hydroxylase
   2-Oxoglutarate + Glutarate + O2 => (S)-2-Hydroxyglutarate + CO2 + Succinate  (cytosol)
   Genes: k141_254_340

7. Lysine racemase, EC 5.1.1.5, 5.1.1.9
   L-Lysine <=> D-Lysine  (cytosol)
   Genes: k141_215_47

8. D Amino acid dehydrogenase
   FAD + H2O + D-Lysine => 6-Amino-2-oxohexanoate + FADH2 + Ammonium  (cytosol)
   Genes: k141_65_56

9. D Lysine2 oxoglutarate aminotransferase
   2-Oxoglutarate + D-Lysine <=> 6-Amino-2-oxohexanoate + D-Glutamate  (cytosol)
   Genes: k141_215_48

10. D Lysinepyruvate aminotransferase
   D-Lysine + Pyruvate <=> 6-Amino-2-oxohexanoate + D-Alanine  (cytosol)
   Genes: k141_215_48

11. 2 Oxoadipatelipoamde 2 oxidoreductase decarboxylating and acceptor succinylating, EC 1.2.4.2
   2 Oxoadipate + H+ + Lipoamide => S-Glutaryldihydrolipoamide + CO2  (cytosol)
   Genes: k141_211_26